One subsystem of GCA_036503815.1 (dienerlab/2026_strain_course), a genome-scale metabolic model of an organism or community that the file does not name: 29 reactions and 16 genes.

- H2O + AMP → Phosphate + Adenosine in the cytosol. Adenosine 5'-monophosphate phosphohydrolase (EC 3.1.3.5), encoded by AP027764_1_1046 or AP027764_1_3159 or AP027764_1_3327 or AP027764_1_3432 or AP027764_1_372 or AP027764_1_3913. KEGG R00183; MetaNetX MNXR102037.
- Phosphate + Adenosine ⇌ Adenine + Ribose 1-phosphate in the cytosol. Adenosine:phosphate alpha-D-ribosyltransferase (EC 2.4.2.1), encoded by AP027764_1_1219 or AP027764_1_1406 or AP027764_1_3844. KEGG R01561; MetaNetX MNXR103343.
- Phosphate + Deoxyadenosine ⇌ Adenine + deoxyribose-1-phosphate in the cytosol. Deoxyadenosine:orthophosphate ribosyltransferase (EC 2.4.2.1), encoded by AP027764_1_1219 or AP027764_1_1406 or AP027764_1_3844. KEGG R02557; MetaNetX MNXR103344.
- Phosphate + Deoxyguanosine ⇌ Guanine + deoxyribose-1-phosphate in the cytosol. Deoxyguanosine:orthophosphate ribosyltransferase (EC 2.4.2.2, 2.4.2.4), encoded by AP027764_1_1219 or AP027764_1_1406 or AP027764_1_3844 or AP027764_1_3846. KEGG R01969; MetaNetX MNXR103346.
- H2O + H+ + Guanine → NH3 + XAN in the cytosol. Guanine aminohydrolase (EC 3.5.4.3), encoded by AP027764_1_884. KEGG R01676; MetaNetX MNXR100464.
- H2O + NAD + HYXN ⇌ H+ + NADH + XAN in the cytosol. hypoxanthine:NAD+ oxidoreductase (EC 1.17.1.4), encoded by AP027764_1_3534 or AP027764_1_886 or AP027764_1_901. KEGG R01768; MetaNetX MNXR100747.
- H2O + NAD + XAN ⇌ H+ + NADH + Urate in the cytosol. xanthine:NAD+ oxidoreductase (EC 1.17.1.4), encoded by (AP027764_1_3534 or AP027764_1_886 or AP027764_1_901) and AP027764_1_899 and AP027764_1_900. KEGG R02103; MetaNetX MNXR105225.
- Phosphate + Guanosine ⇌ Ribose 1-phosphate + Guanine in the cytosol. guanosine:phosphate alpha-D-ribosyltransferase (EC 2.4.2.1), encoded by AP027764_1_1219 or AP027764_1_1406 or AP027764_1_3844. KEGG R02147; MetaNetX MNXR103345.
- Phosphate + Inosine ⇌ Ribose 1-phosphate + HYXN in the cytosol. inosine:phosphate alpha-D-ribosyltransferase (EC 2.4.2.1), encoded by AP027764_1_1219 or AP027764_1_1406 or AP027764_1_3844. KEGG R01863; MetaNetX MNXR103347.
- Phosphate + Deoxyinosine ⇌ HYXN + deoxyribose-1-phosphate in the cytosol. Deoxyinosine:orthophosphate ribosyltransferase (EC 2.4.2.2, 2.4.2.4), encoded by AP027764_1_1219 or AP027764_1_1406 or AP027764_1_3844 or AP027764_1_3846. KEGG R02748; MetaNetX MNXR103348.
- Phosphate + Deoxyuridine ⇌ Uracil + deoxyribose-1-phosphate in the cytosol. deoxyuridine:orthophosphate 2-deoxy-D-ribosyltransferase (EC 2.4.2.2, 2.4.2.4), encoded by AP027764_1_1219 or AP027764_1_1406 or AP027764_1_3844 or AP027764_1_3846. KEGG R02484; MetaNetX MNXR97818.
- Phosphate + Nebularine ⇌ Ribose 1-phosphate + Purine in the cytosol. purine-nucleoside:phosphate ribosyltransferase (EC 2.4.2.1), encoded by AP027764_1_1219 or AP027764_1_1406 or AP027764_1_3844. KEGG R08368; MetaNetX MNXR103350.
- H2O + CMP → Phosphate + Cytidine in the cytosol. Cytidine-5'-monophosphate phosphohydrolase (EC 3.1.3.5), encoded by AP027764_1_1046 or AP027764_1_3159 or AP027764_1_3327 or AP027764_1_3432 or AP027764_1_372 or AP027764_1_3913. KEGG R00511; MetaNetX MNXR102034.
- H2O + UMP → Phosphate + Uridine in the cytosol. Uridine 5'-monophosphate phosphohydrolase (EC 3.1.3.5), encoded by AP027764_1_1046 or AP027764_1_3159 or AP027764_1_3327 or AP027764_1_3432 or AP027764_1_372 or AP027764_1_3913. KEGG R00963; MetaNetX MNXR102032.
- H2O + IMP → Phosphate + Inosine in the cytosol. Inosine 5'-monophosphate phosphohydrolase (EC 3.1.3.5), encoded by AP027764_1_1046 or AP027764_1_3159 or AP027764_1_3327 or AP027764_1_3432 or AP027764_1_372 or AP027764_1_3913. KEGG R01126; MetaNetX MNXR102030.
- H2O + GMP → Phosphate + Guanosine in the cytosol. Guanosine 5'-monophosphate phosphohydrolase (EC 3.1.3.5), encoded by AP027764_1_1046 or AP027764_1_3159 or AP027764_1_3327 or AP027764_1_3432 or AP027764_1_372 or AP027764_1_3913. KEGG R01227; MetaNetX MNXR100381.
- H2O + dTMP → Phosphate + Thymidine in the cytosol. Thymidylate 5'-phosphohydrolase (EC 3.1.3.5), encoded by AP027764_1_1046 or AP027764_1_3159 or AP027764_1_3327 or AP027764_1_3432 or AP027764_1_372 or AP027764_1_3913. KEGG R01569; MetaNetX MNXR102035.
- H2O + dCMP → Phosphate + Deoxycytidine in the cytosol. 2'-Deoxycytidine 5'-monophosphate phosphohydrolase (EC 3.1.3.5), encoded by AP027764_1_1046 or AP027764_1_3159 or AP027764_1_3327 or AP027764_1_3432 or AP027764_1_372 or AP027764_1_3913. KEGG R01664; MetaNetX MNXR102033.
- H2O + dGMP → Phosphate + Deoxyguanosine in the cytosol. 2'-Deoxyguanosine 5'-monophosphate phosphohydrolase (EC 3.1.3.5), encoded by AP027764_1_1046 or AP027764_1_3159 or AP027764_1_3327 or AP027764_1_3432 or AP027764_1_372 or AP027764_1_3913. KEGG R01968; MetaNetX MNXR102038.
- H2O + dAMP → Phosphate + Deoxyadenosine in the cytosol. 2'-Deoxyadenosine 5'-monophosphate phosphohydrolase (EC 3.1.3.5), encoded by AP027764_1_1046 or AP027764_1_3159 or AP027764_1_3327 or AP027764_1_3432 or AP027764_1_372 or AP027764_1_3913. KEGG R02088; MetaNetX MNXR102036.
- H2O + dUMP → Phosphate + Deoxyuridine in the cytosol. 2'-Deoxyuridine 5'-monophosphate phosphohydrolase (EC 3.1.3.5), encoded by AP027764_1_1046 or AP027764_1_3159 or AP027764_1_3327 or AP027764_1_3432 or AP027764_1_372 or AP027764_1_3913. KEGG R02102; MetaNetX MNXR102028.
- H2O + Nicotinamide ribonucleotide → Phosphate + N-Ribosylnicotinamide in the cytosol. Nicotinamide ribonucleotide phosphohydrolase (EC 3.1.3.5), encoded by AP027764_1_1046 or AP027764_1_3159 or AP027764_1_3327 or AP027764_1_3432 or AP027764_1_372 or AP027764_1_3913. KEGG R02323; MetaNetX MNXR101970.
- Phosphate + N-Ribosylnicotinamide → H+ + Ribose 1-phosphate + Nicotinamide in the cytosol. N-Ribosylnicotinamide:orthophosphate ribosyltransferase (EC 2.4.2.1), encoded by AP027764_1_1219 or AP027764_1_1406 or AP027764_1_3844. KEGG R02294; MetaNetX MNXR103048.
- H2O + XMP → Phosphate + Xanthosine in the cytosol. Xanthosine 5'-phosphate phosphohydrolase (EC 3.1.3.5), encoded by AP027764_1_1046 or AP027764_1_3159 or AP027764_1_3327 or AP027764_1_3432 or AP027764_1_372 or AP027764_1_3913. KEGG R02719; MetaNetX MNXR102029.
- Phosphate + Xanthosine → Ribose 1-phosphate + XAN in the cytosol. Xanthosine:orthophosphate ribosyltransferase (EC 2.4.2.1), encoded by AP027764_1_1219 or AP027764_1_1406 or AP027764_1_3844. KEGG R02297; MetaNetX MNXR103349.
- H2O + Nicotinate ribonucleotide → Phosphate + Nicotinate D-ribonucleoside in the cytosol. Nicotinate D-ribonucleotide phosphohydrolase (EC 3.1.3.5), encoded by AP027764_1_1046 or AP027764_1_3159 or AP027764_1_3327 or AP027764_1_3432 or AP027764_1_372 or AP027764_1_3913. KEGG R03346; MetaNetX MNXR102027.
- Phosphate + Nicotinate D-ribonucleoside → H+ + Ribose 1-phosphate + Niacin in the cytosol. Nicotinate D-ribonucleoside:orthophosphate ribosyltransferase (EC 2.4.2.1), encoded by AP027764_1_1219 or AP027764_1_1406 or AP027764_1_3844. KEGG R02295; MetaNetX MNXR102011.
- H2O + 5'-Ribonucleotide → Phosphate + H+ + Ribonucleoside in the cytosol. 5'-ribonucleotide phosphohydrolase (EC 3.1.3.5), encoded by AP027764_1_1046 or AP027764_1_3159 or AP027764_1_3327 or AP027764_1_3432 or AP027764_1_372 or AP027764_1_3913. KEGG R07297; MetaNetX MNXR110972.
- H2O + dIMP → Phosphate + Deoxyinosine in the cytosol. 5'-nucleotidase (dIMP) (EC 3.1.3.5), encoded by AP027764_1_1046 or AP027764_1_3159 or AP027764_1_3327 or AP027764_1_3432 or AP027764_1_372 or AP027764_1_3913.

Subsystem: guanosine nucleotides degradation III